One subsystem of 632.0 (lanl/friendlyNets), a genome-scale metabolic model of Yersinia pestis: 6 reactions and 4 genes.
The model file names no subsystems; reactions are grouped by the subsystem or pathway that their identifiers have in BiGG, VMH, KEGG or MetaCyc, so a group may be only a fragment of its pathway.

reaction | equation | compartment | EC | gene rule | PMID
1,4-dihydroxy-2-naphthoate octaprenyltransferase | 1-4-Dihydroxy-2-naphthoate + Farnesylfarnesylgeraniol → 2-Demethylmenaquinol 8 + CO2 + PPi | cytosol | 2.5.1.74 | AJJ38500.1 | -
S-adenosylmethione:2-demthylmenaquinole methyltransferase (menaquinone 8) | S-Adenosyl-L-methionine + 2-Demethylmenaquinol 8 ⇌ S-Adenosyl-homocysteine + H+ + Menaquinol 8 | cytosol | 2.1.1.163 | AJJ40710.1 | -
5-demethylubiquinone-8 methyltransferase | 2-Octaprenyl-3-methyl-5-hydroxy-6-methoxy-1,4-benzoquinol + S-Adenosyl-L-methionine ⇌ S-Adenosyl-homocysteine + H+ + Ubiquinol-8 | cytosol | 2.1.1.64 | AJJ40841.1 | -
2-Octaprenyl-6-methoxy-benzoquinol methylase | 2-Octaprenyl-6-methoxy-1,4-benzoquinol + S-Adenosyl-L-methionine ⇌ 2-Octaprenyl3-methyl-6-methoxy- 1,4-benzoquinol + S-Adenosyl-homocysteine + H+ | cytosol | 2.1.1.201 | AJJ40710.1 | -
GTP 7,8-8,9-dihydrolase | H2O + GTP → Formate + H+ + 7,8-Dihydroneopterin 3'-triphosphate | cytosol | 3.5.4.16 | AJJ39887.1 | -
5-demethylubiquinone-8 methyltransferase | S-Adenosyl-L-methionine + 2-Octaprenyl-3-methyl-5-hydroxy-6-methoxy-1,4-benzoquinone → S-Adenosyl-homocysteine + H+ + Ubiquinol-8 | cytosol | 2.1.1.64 | - | -

Genes: AJJ38500.1, AJJ40841.1, AJJ39887.1, AJJ40710.1

Subsystem: superpathway of chorismate metabolism